Chlorocyclohexane and chlorobenzene degradation - Kitasatospora sp. NA04385
KEGG pathway kis00361
Organism: Kitasatospora sp. NA04385 (Prokaryotes > Bacteria > Actinomycetota > Kitasatospora)
The steps and any description are KEGG's general ones. This genome's genes are matched to them by orthology.
Only part of this genome's gene assignments is listed here.
Class: Metabolism > Xenobiotics biodegradation and metabolism

## Reactions
* 2,5-Dichloro-carboxymethylenebut-2-en-4-olide => 2,5-Dichloro-4-oxohex-2-enedioate. 2,5-Dichloro-carboxymethylenebut-2-en-4-olide + H2O <=> 2,5-Dichloro-4-oxohex-2-enedioate (R06835, EC 3.1.1.45). Catalysed by carboxymethylenebutenolidase: HUT16_33615.
* cis-2-Chloro-4-carboxymethylenebut-2-en-1,4-olide => 2-Chloromaleylacetate. cis-2-Chloro-4-carboxymethylenebut-2-en-1,4-olide + H2O <=> 2-Chloromaleylacetate (R05511, EC 3.1.1.45). Catalysed by carboxymethylenebutenolidase: HUT16_33615.
* trans-4-Carboxymethylenebut-2-en-4-olide => 2-Maleylacetate. trans-4-Carboxymethylenebut-2-en-4-olide + H2O <=> 2-Maleylacetate (R06838, EC 3.1.1.45). Catalysed by carboxymethylenebutenolidase: HUT16_33615.
* cis-4-Carboxymethylenebut-2-en-4-olide => 2-Maleylacetate. cis-4-Carboxymethylenebut-2-en-4-olide + H2O <=> 2-Maleylacetate (R03893, EC 3.1.1.45). Catalysed by carboxymethylenebutenolidase: HUT16_33615.
* Protoanemonin => cis-Acetylacrylate. Protoanemonin + H2O <=> cis-Acetylacrylate (R05510, EC 3.1.1.45). Catalysed by carboxymethylenebutenolidase: HUT16_33615.
* 2,3,5-Trichlorodienelactone => 2,3,5-Trichloromaleylacetate. 2,3,5-Trichlorodienelactone + H2O <=> 2,3,5-Trichloromaleylacetate (R09136, EC 3.1.1.45). Catalysed by carboxymethylenebutenolidase: HUT16_33615.
